A KEGG organism pathway
Organism: Paenibacillus sp. E222 (Prokaryotes > Bacteria > Bacilli > Paenibacillus)
The steps and any description are KEGG's general ones. This genome's genes are matched to them by orthology.

## Reaction sequence 1
(1) 5-Phospho-alpha-D-ribose 1-diphosphate + L-Glutamine => 5-Phosphoribosylamine. 5-Phosphoribosylamine + Diphosphate + L-Glutamate <=> L-Glutamine + 5-Phospho-alpha-D-ribose 1-diphosphate + H2O (R01072, EC 2.4.2.14). Catalysed by amidophosphoribosyltransferase: HW560_01610.
(2) 5-Phosphoribosylamine => 5'-Phosphoribosylglycinamide. ATP + 5-Phosphoribosylamine + Glycine <=> ADP + Orthophosphate + 5'-Phosphoribosylglycinamide (R04144, EC 6.3.4.13). Catalysed by phosphoribosylamine---glycine ligase: purD (HW560_01590).
(3) 5'-Phosphoribosylglycinamide => 5'-Phosphoribosyl-N-formylglycinamide. 10-Formyltetrahydrofolate + 5'-Phosphoribosylglycinamide <=> Tetrahydrofolate + 5'-Phosphoribosyl-N-formylglycinamide (R04325, EC 2.1.2.2). Catalysed by phosphoribosylglycinamide formyltransferase 1: purN (HW560_01600). Alternatively: Formate + ATP + 5'-Phosphoribosylglycinamide <=> ADP + Orthophosphate + 5'-Phosphoribosyl-N-formylglycinamide (R06974, EC 6.3.1.21). Catalysed by phosphoribosylglycinamide formyltransferase 2: purT (HW560_17830).
(4) 5'-Phosphoribosyl-N-formylglycinamide => 2-(Formamido)-N1-(5'-phosphoribosyl)acetamidine. ATP + 5'-Phosphoribosyl-N-formylglycinamide + L-Glutamine + H2O <=> ADP + Orthophosphate + 2-(Formamido)-N1-(5'-phosphoribosyl)acetamidine + L-Glutamate (R04463, EC 6.3.5.3). Catalysed by phosphoribosylformylglycinamidine synthase subunit PurS: purS (HW560_01625); phosphoribosylformylglycinamidine synthase subunit PurQ / glutaminase: purQ (HW560_01620); phosphoribosylformylglycinamidine synthase subunit PurL: purL (HW560_01615).
(5) 2-(Formamido)-N1-(5'-phosphoribosyl)acetamidine => Aminoimidazole ribotide. ATP + 2-(Formamido)-N1-(5'-phosphoribosyl)acetamidine <=> ADP + Orthophosphate + Aminoimidazole ribotide (R04208, EC 6.3.3.1). Catalysed by phosphoribosylformylglycinamidine cyclo-ligase: HW560_01605.
(6) Aminoimidazole ribotide => 5-Carboxyamino-1-(5-phospho-D-ribosyl)imidazole. ATP + Aminoimidazole ribotide + HCO3- <=> ADP + Orthophosphate + 5-Carboxyamino-1-(5-phospho-D-ribosyl)imidazole (R07404, EC 6.3.4.18). Catalysed by 5-(carboxyamino)imidazole ribonucleotide synthase: purK (HW560_01640).
(7) 5-Carboxyamino-1-(5-phospho-D-ribosyl)imidazole <=> 1-(5-Phospho-D-ribosyl)-5-amino-4-imidazolecarboxylate (R07405, EC 5.4.99.18). Catalysed by 5-(carboxyamino)imidazole ribonucleotide mutase: purE (HW560_01645).
(8) 1-(5-Phospho-D-ribosyl)-5-amino-4-imidazolecarboxylate <=> 1-(5'-Phosphoribosyl)-5-amino-4-(N-succinocarboxamide)-imidazole. ATP + 1-(5-Phospho-D-ribosyl)-5-amino-4-imidazolecarboxylate + L-Aspartate <=> ADP + Orthophosphate + 1-(5'-Phosphoribosyl)-5-amino-4-(N-succinocarboxamide)-imidazole (R04591, EC 6.3.2.6). Catalysed by phosphoribosylaminoimidazole-succinocarboxamide synthase: HW560_01630.
(9) 1-(5'-Phosphoribosyl)-5-amino-4-(N-succinocarboxamide)-imidazole <=> 1-(5'-Phosphoribosyl)-5-amino-4-imidazolecarboxamide. 1-(5'-Phosphoribosyl)-5-amino-4-(N-succinocarboxamide)-imidazole <=> Fumarate + 1-(5'-Phosphoribosyl)-5-amino-4-imidazolecarboxamide (R04559, EC 4.3.2.2). Catalysed by adenylosuccinate lyase: purB (HW560_01635).
(10) 1-(5'-Phosphoribosyl)-5-amino-4-imidazolecarboxamide => 1-(5'-Phosphoribosyl)-5-formamido-4-imidazolecarboxamide. 10-Formyltetrahydrofolate + 1-(5'-Phosphoribosyl)-5-amino-4-imidazolecarboxamide <=> Tetrahydrofolate + 1-(5'-Phosphoribosyl)-5-formamido-4-imidazolecarboxamide (R04560, EC 2.1.2.3). Catalysed by phosphoribosylaminoimidazolecarboxamide formyltransferase / IMP cyclohydrolase: purH (HW560_01595).
(11) 1-(5'-Phosphoribosyl)-5-formamido-4-imidazolecarboxamide <=> IMP. IMP + H2O <=> 1-(5'-Phosphoribosyl)-5-formamido-4-imidazolecarboxamide (R01127, EC 3.5.4.10). Catalysed by phosphoribosylaminoimidazolecarboxamide formyltransferase / IMP cyclohydrolase: purH.

## Reaction sequence 2 (genes listed for only part of it)
(1) AMP => IMP. Reaction R00181. No gene is listed for this step.
(2) IMP => Inosine. IMP + H2O <=> Inosine + Orthophosphate (R01126, EC 3.1.3.5). Catalysed by 5'-nucleotidase: HW560_05820; 5'-nucleotidase / UDP-sugar diphosphatase: HW560_32205.
(3) From the substrate of step 1: AMP => Adenosine. AMP + H2O <=> Adenosine + Orthophosphate (R00183, EC 3.1.3.5). Catalysed by 5'-nucleotidase: HW560_05820; 5'-nucleotidase / UDP-sugar diphosphatase: HW560_32205.
(4) Adenosine => Inosine. Adenosine + H2O <=> Inosine + Ammonia (R01560, EC 3.5.4.4). Catalysed by purine-nucleoside/S-methyl-5'-thioadenosine phosphorylase / adenosine deaminase: pgeF (HW560_15330).
(5) Inosine <=> Hypoxanthine. Inosine + Orthophosphate <=> Hypoxanthine + alpha-D-Ribose 1-phosphate (R01863, EC 2.4.2.1). Catalysed by purine-nucleoside phosphorylase: HW560_13190, HW560_17110; purine-nucleoside phosphorylase: deoD (HW560_20480), deoD (HW560_22560); purine-nucleoside/S-methyl-5'-thioadenosine phosphorylase / adenosine deaminase: pgeF; purine/pyrimidine-nucleoside phosphorylase: HW560_31250.
(6) Hypoxanthine => Xanthine. Hypoxanthine + NAD+ + H2O <=> Xanthine + NADH + H+ (R01768, EC 1.17.1.4). Catalysed by xanthine dehydrogenase FAD-binding subunit: HW560_22735; xanthine dehydrogenase iron-sulfur-binding subunit: HW560_22725.
(7) Xanthine => Urate. Xanthine + NAD+ + H2O <=> Urate + NADH + H+ (R02103, EC 1.17.1.4). Catalysed by xanthine dehydrogenase FAD-binding subunit: HW560_22735; xanthine dehydrogenase iron-sulfur-binding subunit: HW560_22725.

## Reaction sequence 3
(1) IMP => Xanthosine 5'-phosphate. IMP + NAD+ + H2O <=> Xanthosine 5'-phosphate + NADH + H+ (R01130, EC 1.1.1.205). Catalysed by IMP dehydrogenase: guaB (HW560_04960).
(2) Xanthosine 5'-phosphate => GMP. ATP + Xanthosine 5'-phosphate + Ammonia <=> AMP + Diphosphate + GMP (R01230, EC 6.3.5.2). Catalysed by GMP synthase (glutamine-hydrolysing): guaA (HW560_01730). Alternatively: ATP + Xanthosine 5'-phosphate + L-Glutamine + H2O <=> AMP + Diphosphate + GMP + L-Glutamate (R01231, EC 6.3.5.2). Catalysed by GMP synthase (glutamine-hydrolysing): guaA.
(3) GMP <=> GDP. ATP + GMP <=> ADP + GDP (R00332, EC 2.7.4.8). Catalysed by guanylate kinase: gmk (HW560_16230).
(4) GDP <=> GTP. ATP + GDP <=> ADP + GTP (R00330, EC 2.7.4.6). Catalysed by nucleoside-diphosphate kinase: ndk (HW560_17450).

## Reaction sequence 4
(1) IMP => N6-(1,2-Dicarboxyethyl)-AMP. GTP + IMP + L-Aspartate <=> GDP + Orthophosphate + N6-(1,2-Dicarboxyethyl)-AMP (R01135, EC 6.3.4.4). Catalysed by adenylosuccinate synthase: HW560_05595.
(2) N6-(1,2-Dicarboxyethyl)-AMP => AMP. N6-(1,2-Dicarboxyethyl)-AMP <=> Fumarate + AMP (R01083, EC 4.3.2.2). Catalysed by adenylosuccinate lyase: purB.
(3) AMP <=> ADP. ATP + AMP <=> 2 ADP (R00127, EC 2.7.4.3). Catalysed by adenylate kinase: HW560_09380.
(4) ADP <=> ATP. ATP + NDP <=> ADP + Nucleoside triphosphate (R00331, EC 2.7.4.6). Catalysed by nucleoside-diphosphate kinase: ndk.

## Reaction sequence 5
(1) ADP => dADP. dADP + Thioredoxin disulfide + H2O <=> Thioredoxin + ADP (R02017, EC 1.17.4.1). Catalysed by ribonucleoside-diphosphate reductase alpha chain: HW560_02690, nrdE (HW560_19335); ribonucleoside-diphosphate reductase beta chain: HW560_02695, nrdF (HW560_19330).
(2) dADP <=> dATP. ATP + dADP <=> ADP + dATP (R01137, EC 2.7.4.6). Catalysed by nucleoside-diphosphate kinase: ndk.
(3) New starting compound: GDP => dGDP. dGDP + Thioredoxin disulfide + H2O <=> GDP + Thioredoxin (R02019, EC 1.17.4.1). Catalysed by ribonucleoside-diphosphate reductase alpha chain: HW560_02690, nrdE; ribonucleoside-diphosphate reductase beta chain: HW560_02695, nrdF.
(4) dGDP <=> dGTP. ATP + dGDP <=> ADP + dGTP (R01857, EC 2.7.4.6). Catalysed by nucleoside-diphosphate kinase: ndk.
(5) New starting compound: CDP => dCDP. dCDP + Thioredoxin disulfide + H2O <=> Thioredoxin + CDP (R02024, EC 1.17.4.1). Catalysed by ribonucleoside-diphosphate reductase alpha chain: HW560_02690, nrdE; ribonucleoside-diphosphate reductase beta chain: HW560_02695, nrdF.
(6) dCDP => dCTP. ATP + dCDP <=> ADP + dCTP (R02326, EC 2.7.4.6). Catalysed by nucleoside-diphosphate kinase: ndk.
(7) New starting compound: UDP => dUDP. dUDP + Thioredoxin disulfide + H2O <=> Thioredoxin + UDP (R02018, EC 1.17.4.1). Catalysed by ribonucleoside-diphosphate reductase alpha chain: HW560_02690, nrdE; ribonucleoside-diphosphate reductase beta chain: HW560_02695, nrdF.
(8) dUDP => dUTP. ATP + dUDP <=> ADP + dUTP (R02331, EC 2.7.4.6). Catalysed by nucleoside-diphosphate kinase: ndk.

## Reaction sequence 6 (genes listed for only part of it)
(1) Xanthine => Urate. Reaction R02103 (HW560_22735, HW560_22725), as in step 7 of reaction sequence 2.
(2) Urate => 5-Hydroxyisourate. Urate + Oxygen + H2O <=> 5-Hydroxyisourate + Hydrogen peroxide (R02106, EC 1.7.3.3). Catalysed by urate oxidase / 2-oxo-4-hydroxy-4-carboxy-5-ureidoimidazoline decarboxylase: pucL (HW560_22780). Alternatively: Urate + NADH + H+ + Oxygen <=> 5-Hydroxyisourate + NAD+ + H2O (R09514, EC 1.14.13.113). Catalysed by FAD-dependent urate hydroxylase: HW560_28410.
(3) 5-Hydroxyisourate => 5-Hydroxy-2-oxo-4-ureido-2,5-dihydro-1H-imidazole-5-carboxylate. 5-Hydroxyisourate + H2O <=> 5-Hydroxy-2-oxo-4-ureido-2,5-dihydro-1H-imidazole-5-carboxylate (R06601, EC 3.5.2.17). Catalysed by 5-hydroxyisourate hydrolase: uraH (HW560_22775).
(4) 5-Hydroxy-2-oxo-4-ureido-2,5-dihydro-1H-imidazole-5-carboxylate => (S)-Allantoin. 5-Hydroxy-2-oxo-4-ureido-2,5-dihydro-1H-imidazole-5-carboxylate <=> (S)-Allantoin + CO2 (R06604, EC 4.1.1.97). Catalysed by urate oxidase / 2-oxo-4-hydroxy-4-carboxy-5-ureidoimidazoline decarboxylase: pucL.
(5) (S)-Allantoin <=> Allantoate. (S)-Allantoin + H2O <=> Allantoate (R02425, EC 3.5.2.5). Catalysed by allantoinase: allB (HW560_22770).
(6) Allantoate <=> Urea. Reaction R02422. No gene is listed for this step.

## Reaction sequence 7 (genes listed for only part of it)
(1) GMP => Guanosine. GMP + H2O <=> Guanosine + Orthophosphate (R01227, EC 3.1.3.5). Catalysed by 5'-nucleotidase: HW560_05820; 5'-nucleotidase / UDP-sugar diphosphatase: HW560_32205.
(2) Guanosine <=> Guanine. Guanosine + Orthophosphate <=> Guanine + alpha-D-Ribose 1-phosphate (R02147, EC 2.4.2.1). Catalysed by purine-nucleoside phosphorylase: HW560_13190, HW560_17110; purine-nucleoside phosphorylase: deoD; purine-nucleoside/S-methyl-5'-thioadenosine phosphorylase / adenosine deaminase: pgeF; purine/pyrimidine-nucleoside phosphorylase: HW560_31250.
(3) Guanine => Xanthine. Reaction R01676. No gene is listed for this step.
(4) Xanthine => Urate. Reaction R02103 (HW560_22735, HW560_22725), as in step 7 of reaction sequence 2.

## Further reactions
D-Ribose 5-phosphate => 5-Phospho-alpha-D-ribose 1-diphosphate. ATP + D-Ribose 5-phosphate <=> AMP + 5-Phospho-alpha-D-ribose 1-diphosphate (R01049, EC 2.7.6.1). Catalysed by ribose-phosphate pyrophosphokinase: HW560_04580, HW560_05185.
1-(5'-Phosphoribosyl)-5-amino-4-imidazolecarboxamide <=> 5-Amino-4-imidazolecarboxyamide. 1-(5'-Phosphoribosyl)-5-amino-4-imidazolecarboxamide + Diphosphate <=> 5-Amino-4-imidazolecarboxyamide + 5-Phospho-alpha-D-ribose 1-diphosphate (R04378, EC 2.4.2.7). Catalysed by adenine phosphoribosyltransferase: HW560_12415.
Adenine => Hypoxanthine. Adenine + H2O <=> Hypoxanthine + Ammonia (R01244, EC 3.5.4.2). Catalysed by adenine deaminase: HW560_07685, HW560_27495.
Hypoxanthine => IMP. IMP + Diphosphate <=> Hypoxanthine + 5-Phospho-alpha-D-ribose 1-diphosphate (R01132, EC 2.4.2.8). Catalysed by hypoxanthine phosphoribosyltransferase: hpt (HW560_05085).
Adenine <=> Deoxyadenosine. Deoxyadenosine + Orthophosphate <=> Adenine + 2-Deoxy-D-ribose 1-phosphate (R02557, EC 2.4.2.1). Catalysed by purine-nucleoside phosphorylase: HW560_13190, HW560_17110; purine-nucleoside phosphorylase: deoD.
Deoxyadenosine => dAMP. ATP + Deoxyadenosine <=> ADP + dAMP (R02089, EC 2.7.1.76). Catalysed by deoxyadenosine/deoxycytidine kinase: HW560_00775.
dAMP <=> dADP. ATP + dAMP <=> ADP + dADP (R01547, EC 2.7.4.3). Catalysed by adenylate kinase: HW560_09380.
dAMP <=> Deoxyadenosine. dAMP + H2O <=> Deoxyadenosine + Orthophosphate (R02088, EC 3.1.3.5). Catalysed by 5'-nucleotidase: HW560_05820; 5'-nucleotidase / UDP-sugar diphosphatase: HW560_32205.
Deoxyinosine <=> Hypoxanthine. Deoxyinosine + Orthophosphate <=> Hypoxanthine + 2-Deoxy-D-ribose 1-phosphate (R02748, EC 2.4.2.1). Catalysed by purine-nucleoside phosphorylase: HW560_13190, HW560_17110; purine-nucleoside phosphorylase: deoD.
AMP <=> Adenine. AMP + Diphosphate <=> Adenine + 5-Phospho-alpha-D-ribose 1-diphosphate (R00190, EC 2.4.2.7). Catalysed by adenine phosphoribosyltransferase: HW560_12415.
Adenosine <=> Adenine. Adenosine + Orthophosphate <=> Adenine + alpha-D-Ribose 1-phosphate (R01561, EC 2.4.2.1). Catalysed by purine-nucleoside phosphorylase: HW560_13190, HW560_17110; purine-nucleoside phosphorylase: deoD; purine-nucleoside/S-methyl-5'-thioadenosine phosphorylase / adenosine deaminase: pgeF; purine/pyrimidine-nucleoside phosphorylase: HW560_31250.
Xanthine => Xanthosine 5'-phosphate. Xanthosine 5'-phosphate + Diphosphate <=> Xanthine + 5-Phospho-alpha-D-ribose 1-diphosphate (R02142, EC 2.4.2.22, 2.4.2.8). Catalysed by hypoxanthine phosphoribosyltransferase: hpt; xanthine phosphoribosyltransferase: HW560_02450, HW560_27855.
Xanthosine 5'-phosphate => Xanthosine. Xanthosine 5'-phosphate + H2O <=> Xanthosine + Orthophosphate (R02719, EC 3.1.3.5). Catalysed by 5'-nucleotidase: HW560_05820; 5'-nucleotidase / UDP-sugar diphosphatase: HW560_32205.
Xanthosine <=> Xanthine. Xanthosine + Orthophosphate <=> Xanthine + alpha-D-Ribose 1-phosphate (R02297, EC 2.4.2.1). Catalysed by purine-nucleoside phosphorylase: HW560_13190, HW560_17110; purine-nucleoside phosphorylase: deoD; purine/pyrimidine-nucleoside phosphorylase: HW560_31250.
Allantoate => (S)-Ureidoglycine. Allantoate + H2O <=> (S)-Ureidoglycine + Ammonia + CO2 (R02423, EC 3.5.3.9). Catalysed by allantoate deiminase: HW560_22765.
Urea => HCO3- + Ammonia. Urea + 2 H2O <=> HCO3- + 2 Ammonia (R13420, EC 3.5.1.5). Catalysed by urease subunit alpha: ureC (HW560_31440); urease subunit beta: HW560_31435; urease subunit gamma: HW560_31430.
(S)-Ureidoglycine => Glycine + Oxalureate. (S)-Ureidoglycine + Glyoxylate <=> Glycine + Oxalureate (R10908, EC 2.6.1.112). Catalysed by (S)-ureidoglycine---glyoxylate transaminase: HW560_22760.
P1,P4-Bis(5'-adenosyl)tetraphosphate => ADP. P1,P4-Bis(5'-adenosyl)tetraphosphate + H2O <=> 2 ADP (R00125, EC 3.6.1.41). Catalysed by bis(5'-nucleosyl)-tetraphosphatase (symmetrical): yqeK (HW560_14750).
ATP => dATP. ATP + Formate <=> dATP + CO2 + H2O (R11634, EC 1.1.98.6). Catalysed by ribonucleoside-triphosphate reductase (formate): HW560_07820.
Guanine => GMP. GMP + Diphosphate <=> Guanine + 5-Phospho-alpha-D-ribose 1-diphosphate (R01229, EC 2.4.2.22, 2.4.2.8). Catalysed by hypoxanthine phosphoribosyltransferase: hpt; xanthine phosphoribosyltransferase: HW560_02450, HW560_27855.
dGTP => dGMP. dGTP + H2O <=> dGMP + Diphosphate (R01855, EC 3.6.1.-). Catalysed by XTP/dITP diphosphohydrolase: HW560_11965.
dGMP <=> Deoxyguanosine. dGMP + H2O <=> Deoxyguanosine + Orthophosphate (R01968, EC 3.1.3.5). Catalysed by 5'-nucleotidase: HW560_05820; 5'-nucleotidase / UDP-sugar diphosphatase: HW560_32205.
Deoxyguanosine <=> dGMP. ATP + Deoxyguanosine <=> ADP + dGMP (R01967, EC 2.7.1.113). Catalysed by deoxyguanosine kinase: HW560_00780.
dGMP <=> dGDP. ATP + dGMP <=> ADP + dGDP (R02090, EC 2.7.4.8). Catalysed by guanylate kinase: gmk.
N6-Succino-2-amino-2'-deoxyadenylate => dZMP. N6-Succino-2-amino-2'-deoxyadenylate <=> dZMP + Fumarate (R12851, EC 4.3.2.2). Catalysed by adenylosuccinate lyase: purB.
dZMP => dZDP. dZMP + ATP <=> dZDP + ADP (R12852, EC 2.7.4.8). Catalysed by guanylate kinase: gmk.
dZDP => dZTP. dZDP + ATP <=> dZTP + ADP (R12853, EC 2.7.4.6). Catalysed by nucleoside-diphosphate kinase: ndk.
Deoxyguanosine <=> Guanine. Deoxyguanosine + Orthophosphate <=> Guanine + 2-Deoxy-D-ribose 1-phosphate (R01969, EC 2.4.2.1). Catalysed by purine-nucleoside phosphorylase: HW560_13190, HW560_17110; purine-nucleoside phosphorylase: deoD.
dGTP => Deoxyguanosine. dGTP + H2O <=> Deoxyguanosine + Triphosphate (R01856, EC 3.1.5.1). Catalysed by dGTPase: dgt (HW560_32035).
GTP => Guanosine 3'-diphosphate 5'-triphosphate. ATP + GTP <=> AMP + Guanosine 3'-diphosphate 5'-triphosphate (R00429, EC 2.7.6.5). Catalysed by GTP diphosphokinase / guanosine-3',5'-bis(diphosphate) 3'-diphosphatase: HW560_12425; GTP pyrophosphokinase: HW560_25315, HW560_27905.
Guanosine 3'-diphosphate 5'-triphosphate <=> Guanosine 3',5'-bis(diphosphate). Guanosine 3'-diphosphate 5'-triphosphate + H2O <=> Guanosine 3',5'-bis(diphosphate) + Orthophosphate (R03409, EC 3.6.1.11, 3.6.1.40). Catalysed by exopolyphosphatase / guanosine-5'-triphosphate,3'-diphosphate pyrophosphatase: HW560_11100.
Guanosine 3',5'-bis(diphosphate) <=> GDP. Guanosine 3',5'-bis(diphosphate) + H2O <=> GDP + Diphosphate (R00336, EC 3.1.7.2). Catalysed by GTP diphosphokinase / guanosine-3',5'-bis(diphosphate) 3'-diphosphatase: HW560_12425.
GTP => dGTP. GTP + Formate <=> dGTP + CO2 + H2O (R11633, EC 1.1.98.6). Catalysed by ribonucleoside-triphosphate reductase (formate): HW560_07820.
IDP <=> ITP. ATP + IDP <=> ADP + ITP (R00722, EC 2.7.4.6). Catalysed by nucleoside-diphosphate kinase: ndk.
ITP => IMP. ITP + H2O <=> IMP + Diphosphate (R00720, EC 3.6.1.66). Catalysed by XTP/dITP diphosphohydrolase: HW560_11965.
ADP-ribose => D-Ribose 5-phosphate. ADP-ribose + H2O <=> AMP + D-Ribose 5-phosphate (R01054, EC 3.6.1.13, 3.6.1.-). Catalysed by ADP-ribose diphosphatase: HW560_17080.
alpha-D-Ribose 1-phosphate <=> D-Ribose 5-phosphate (R01057, EC 5.4.2.2, 5.4.2.7). Catalysed by phosphoglucomutase: HW560_08600; phosphopentomutase: deoB (HW560_22565).
XTP => Xanthosine 5'-phosphate. XTP + H2O <=> Xanthosine 5'-phosphate + Diphosphate (R02720, EC 3.6.1.66). Catalysed by XTP/dITP diphosphohydrolase: HW560_11965.
dIDP <=> dITP. ATP + dIDP <=> ADP + dITP (R03530, EC 2.7.4.6). Catalysed by nucleoside-diphosphate kinase: ndk.
dITP => 2'-Deoxyinosine 5'-phosphate. dITP + H2O <=> 2'-Deoxyinosine 5'-phosphate + Diphosphate (R03531, EC 3.6.1.66). Catalysed by XTP/dITP diphosphohydrolase: HW560_11965.
2',3'-Cyclic AMP => 3'-AMP. 2',3'-Cyclic AMP + H2O <=> 3'-AMP (R03537, EC 3.1.4.16). Catalysed by 2',3'-cyclic-nucleotide 2'-phosphodiesterase / 3'-nucleotidase: HW560_02975, HW560_06215, HW560_33270; 2',3'-cyclic-nucleotide 2'-phosphodiesterase: HW560_26580.
3'-AMP => Adenosine. 3'-AMP + H2O <=> Adenosine + Orthophosphate (R01562, EC 3.1.3.6). Catalysed by 2',3'-cyclic-nucleotide 2'-phosphodiesterase / 3'-nucleotidase: HW560_02975, HW560_06215, HW560_33270.
2',3'-Cyclic GMP => Guanosine 3'-phosphate. 2',3'-Cyclic GMP + H2O <=> Guanosine 3'-phosphate (R05135, EC 3.1.4.16). Catalysed by 2',3'-cyclic-nucleotide 2'-phosphodiesterase / 3'-nucleotidase: HW560_02975, HW560_06215, HW560_33270; 2',3'-cyclic-nucleotide 2'-phosphodiesterase: HW560_26580.
Guanosine 3'-phosphate => Guanosine. Guanosine 3'-phosphate + H2O <=> Guanosine + Orthophosphate (R02148, EC 3.1.3.6). Catalysed by 2',3'-cyclic-nucleotide 2'-phosphodiesterase / 3'-nucleotidase: HW560_02975, HW560_06215, HW560_33270.
Sulfate => Adenylyl sulfate. ATP + Sulfate <=> Diphosphate + Adenylyl sulfate (R00529, EC 2.7.7.4). Catalysed by sulfate adenylyltransferase: sat (HW560_09445).
Adenylyl sulfate => 3'-Phosphoadenylyl sulfate. ATP + Adenylyl sulfate <=> ADP + 3'-Phosphoadenylyl sulfate (R00509, EC 2.7.1.25). Catalysed by adenylylsulfate kinase: cysC (HW560_28860).

## Compounds on the reference map, across all species
ATP; ADP; CO2; Ammonia; AMP; GDP; Glycine; DNA; GTP; RNA; Glyoxylate; 3'-Phosphoadenylyl sulfate; Adenosine 3',5'-bisphosphate; Sulfate; L-Glutamine; ITP; Urea; IDP; D-Ribose 5-phosphate; 5-Phospho-alpha-D-ribose 1-diphosphate; IMP; dATP; GMP; Adenine; Carbamoyl phosphate; dADP; Oxalate; Adenosine; Adenylyl sulfate; Guanine; Hypoxanthine; dGTP; HCO3-; Inosine; ADP-ribose; Deoxyguanosine; dAMP; dGDP; dGMP; Urate; Xanthine; Guanosine; Allantoate; Deoxyadenosine; 3',5'-Cyclic AMP; (S)-Ureidoglycolate; alpha-D-Ribose 1-phosphate; Xanthosine 5'-phosphate; XTP; Oxalureate; 3',5'-Cyclic GMP; Guanosine 3',5'-bis(diphosphate); P1,P4-Bis(5'-adenosyl)tetraphosphate; P1,P4-Bis(5'-guanosyl) tetraphosphate; dIDP; dITP; 3'-AMP; Oxamate; Xanthosine; (S)-Ureidoglycine; (R)(-)-Allantoin; (S)-Allantoin; 2',3'-Cyclic AMP; N-Formiminoglycine; 5-Phosphoribosylamine; Aminoimidazole ribotide; Adenosine tetraphosphate; Inosine 5'-tetraphosphate; N6-(1,2-Dicarboxyethyl)-AMP; 5'-Phosphoribosylglycinamide; 5-Amino-4-imidazolecarboxyamide; 5'-Phosphoribosyl-N-formylglycinamide; P1,P4-Bis(5'-xanthosyl) tetraphosphate; Guanosine 3'-diphosphate 5'-triphosphate; 2-(Formamido)-N1-(5'-phosphoribosyl)acetamidine; 1-(5'-Phosphoribosyl)-5-amino-4-imidazolecarboxamide; 1-(5'-Phosphoribosyl)-5-formamido-4-imidazolecarboxamide; 1-(5-Phospho-D-ribosyl)-5-amino-4-imidazolecarboxylate; 1-(5'-Phosphoribosyl)-5-amino-4-(N-succinocarboxamide)-imidazole; 5-Aminoimidazole; Deoxyinosine; Urate-3-ribonucleoside; 5-Ureido-4-imidazole carboxylate; 5-Amino-4-imidazole carboxylate; Acetyl adenylate; Guanosine 3'-phosphate; 2',3'-Cyclic GMP; Imidazolone; 2'-Deoxyinosine 5'-phosphate; P1,P3-Bis(5'-adenosyl) triphosphate; 5'-Benzoylphosphoadenosine; 5'-Butyrylphosphoinosine; 5-Hydroxyisourate; 5-Hydroxy-2-oxo-4-ureido-2,5-dihydro-1H-imidazole-5-carboxylate; 5-Carboxyamino-1-(5-phospho-D-ribosyl)imidazole; N6-Succino-2-amino-2'-deoxyadenylate; dZMP; dZDP; dZTP; 8-Hydroxyadenine; 2,8-Dihydroxyadenine

This pathway is Purine metabolism - Paenibacillus sp. E222.
KEGG pathway pezz00230
Class: Metabolism > Nucleotide metabolism

## Modules complete in this genome
De novo purine biosynthesis, PRPP + glutamine => IMP (M00048)
Adenine ribonucleotide biosynthesis, IMP => ADP,ATP (M00049)
Guanine ribonucleotide biosynthesis, IMP => GDP,GTP (M00050)
Deoxyribonucleotide biosynthesis, ADP/GDP/CDP/UDP => dATP/dGTP/dCTP/dUTP (M00053)
PRPP biosynthesis, ribose-5P => PRPP (M00005)
Adenine ribonucleotide degradation, AMP => Urate (M00958)

## Related pathways
Pentose phosphate pathway; Arginine biosynthesis; Alanine, aspartate and glutamate metabolism; Glycine, serine and threonine metabolism; Histidine metabolism; Glyoxylate and dicarboxylate metabolism; Thiamine metabolism; Riboflavin metabolism; Folate biosynthesis
